One subsystem of AGORA2 Escherichia coli 89 0511, a genome-scale metabolic model of Escherichia coli 89 0511, version 2.01: 3 reactions and 2 genes.

reaction | equation | compartment | EC | gene rule | PMID
6, 7-Dihydropteridine Reductase | 6,7-dihydrobiopterin + H+ + NADH -> NAD+ + 5,6,7,8-tetrahydrobiopterin | cytosol | 1.5.1.34 | BE19_RS21455 | -
GTP Cyclohydrolase I | GTP + H2O -> 7,8-dihydroneopterin 3-triphosphate(4-) + Formate + H+ | cytosol | 3.5.4.16 | 1005399.3.2823_1.peg | -
NADPH:6, 7-Dihydropteridine Oxidoreductase Ec:1.5.1.34 | 6,7-dihydrobiopterin + H+ + NADPH -> NADP+ + 5,6,7,8-tetrahydrobiopterin | cytosol | - | BE19_RS21455 | -

Genes: BE19_RS21455, 1005399.3.2823_1.peg

Subsystem: Tetrahydrobiopterin metabolism